Biosynthesis of secondary metabolites - Nocardioides sp. JQ2195 (part 2 of 2)
KEGG pathway noca01110
Organism: Nocardioides sp. JQ2195 (Prokaryotes > Bacteria > Actinomycetota > Nocardioides)
The steps and any description are KEGG's general ones. This genome's genes are matched to them by orthology.
Only part of this genome's gene assignments is listed here.

Further reactions
- Ultra-long-chain di-unsaturated trans-2-enoyl-[acyl-carrier protein] <=> Ultra-long-chain di-unsaturated acyl-[acyl-carrier protein]. Ultra-long-chain di-unsaturated acyl-[acyl-carrier protein] + NAD+ <=> Ultra-long-chain di-unsaturated trans-2-enoyl-[acyl-carrier protein] + NADH + H+ (R13273, EC 1.3.1.118). Catalysed by meromycolic acid enoyl-[acyl-carrier protein] reductase: fabI.
- Acetyl-CoA <=> Malonyl-CoA. ATP + Acetyl-CoA + HCO3- <=> ADP + Orthophosphate + Malonyl-CoA (R00742, EC 6.4.1.2). Catalysed by acetyl-CoA/propionyl-CoA/long-chain acyl-CoA carboxylase, biotin carboxylase, biotin carboxyl carrier protein: ncot_04325; acetyl-CoA/propionyl-CoA carboxylase carboxyl transferase subunit: ncot_12410.
- Acetaldehyde <=> Acetate. Acetaldehyde + NAD+ + H2O <=> Acetate + NADH + H+ (R00710, EC 1.2.1.3). Catalysed by aldehyde dehydrogenase (NAD+): ncot_04210.
- Acetate <=> Acetyl-CoA. ATP + Acetate + CoA <=> AMP + Diphosphate + Acetyl-CoA (R00235, EC 6.2.1.1). Catalysed by acetyl-CoA synthetase: acs (ncot_17855).
- cis-beta-D-Glucosyl-2-hydroxycinnamate <=> cis-2-Hydroxycinnamate. cis-beta-D-Glucosyl-2-hydroxycinnamate + H2O <=> cis-2-Hydroxycinnamate + D-Glucose (R04998, EC 3.2.1.21). Catalysed by beta-glucosidase: ncot_18475.
- Malonyl-CoA <=> Dodecanoyl-[acyl-carrier protein]. Malonyl-CoA + Acetyl-CoA <=> Dodecanoyl-[acyl-carrier protein] (R11671). Catalysed by 3-oxoacyl-[acyl-carrier protein] reductase: ncot_01995; [acyl-carrier-protein] S-malonyltransferase: ncot_12390.
- Pyruvate <=> Phosphoenolpyruvate. ATP + Pyruvate <=> ADP + Phosphoenolpyruvate (R00200, EC 2.7.1.40). Catalysed by pyruvate kinase: pyk (ncot_07145).
- Pyruvate <=> Acetyl-CoA. Pyruvate + CoA + NAD+ <=> Acetyl-CoA + CO2 + NADH + H+ (R00209, EC 1.2.1.104). Catalysed by pyruvate dehydrogenase E1 component: aceE (ncot_12380); dihydrolipoyl dehydrogenase: lpdA; pyruvate dehydrogenase E2 component (dihydrolipoyllysine-residue acetyltransferase): sucB (ncot_10905).
- Pyruvate <=> Acetyl-CoA. 2 Reduced ferredoxin + Acetyl-CoA + CO2 + 2 H+ <=> 2 Oxidized ferredoxin + Pyruvate + CoA (R01196, EC 1.2.7.11). Catalysed by 2-oxoglutarate/2-oxoacid ferredoxin oxidoreductase subunit alpha: ncot_17055; 2-oxoglutarate/2-oxoacid ferredoxin oxidoreductase subunit beta: ncot_17060.
- Oxaloacetate <=> Phosphoenolpyruvate. GTP + Oxaloacetate <=> GDP + Phosphoenolpyruvate + CO2 (R00431, EC 4.1.1.32). Catalysed by phosphoenolpyruvate carboxykinase (GTP): ncot_00695.
- Oxaloacetate <=> Phosphoenolpyruvate. ITP + Oxaloacetate <=> IDP + Phosphoenolpyruvate + CO2 (R00726, EC 4.1.1.32). Catalysed by phosphoenolpyruvate carboxykinase (GTP): ncot_00695.
- (S)-4-Hydroxymandelate <=> 4-Hydroxyphenylglyoxylate. (S)-4-Hydroxymandelate + Oxygen <=> 4-Hydroxyphenylglyoxylate + Hydrogen peroxide (R06633, EC 1.1.3.46). Catalysed by 4-hydroxymandelate oxidase: ncot_13685.
- L-Tyrosine <=> 3-(4-Hydroxyphenyl)pyruvate. L-Tyrosine + 2-Oxoglutarate <=> 3-(4-Hydroxyphenyl)pyruvate + L-Glutamate (R00734, EC 2.6.1.9). Catalysed by histidinol-phosphate aminotransferase: hisC, ncot_07030.
- Isopentenyl diphosphate + Geranyl diphosphate <=> 2-cis,6-trans-Farnesyl diphosphate. Geranyl diphosphate + Isopentenyl diphosphate <=> 2-cis,6-trans-Farnesyl diphosphate + Diphosphate (R08528, EC 2.5.1.68). Catalysed by short-chain Z-isoprenyl diphosphate synthase: ncot_15100.
- Dimethylallyl diphosphate <=> tRNA containing 6-isopentenyladenosine. Dimethylallyl diphosphate + tRNA adenine <=> Diphosphate + tRNA containing 6-isopentenyladenosine (R01122, EC 2.5.1.75). Catalysed by tRNA dimethylallyltransferase: miaA (ncot_16305).
- Dimethylallyl diphosphate <=> 1-Hydroxy-2-methyl-2-butenyl 4-diphosphate. Dimethylallyl diphosphate + 2 Oxidized ferredoxin + H2O <=> 1-Hydroxy-2-methyl-2-butenyl 4-diphosphate + 2 Reduced ferredoxin + 2 H+ (R08210, EC 1.17.7.4). Catalysed by 4-hydroxy-3-methylbut-2-en-1-yl diphosphate reductase: ncot_14790.
- Menaquinone <=> Menaquinol. Menaquinone + H+ + NADH <=> Menaquinol + NAD+ (R02964, EC 1.6.5.2). Catalysed by NAD(P)H dehydrogenase (quinone): ncot_17200.
- 6-Amino-6-deoxyfutalosine <=> Futalosine. 6-Amino-6-deoxyfutalosine + H2O <=> Futalosine + Ammonia (R10695, EC 3.5.4.40). Catalysed by aminodeoxyfutalosine deaminase: ncot_05040.
- Phylloquinol <=> Phylloquinone. Phylloquinone + NADH + H+ <=> Phylloquinol + NAD+ (R03816, EC 1.6.5.2). Catalysed by NAD(P)H dehydrogenase (quinone): ncot_17200.
- L-Valine <=> 3-Methyl-2-oxobutanoic acid. L-Valine + Pyruvate <=> 3-Methyl-2-oxobutanoic acid + L-Alanine (R01215, EC 2.6.1.66). Catalysed by alanine-synthesizing transaminase: ncot_01625.
- L-Valine <=> 3-Methyl-2-oxobutanoic acid. L-Valine + H2O + NAD+ <=> 3-Methyl-2-oxobutanoic acid + Ammonia + NADH + H+ (R01434, EC 1.4.1.23). Catalysed by valine dehydrogenase (NAD+): ncot_01690.
- 2-Oxoglutarate <=> Succinyl-CoA. 2 Reduced ferredoxin + Succinyl-CoA + CO2 + 2 H+ <=> 2 Oxidized ferredoxin + 2-Oxoglutarate + CoA (R01197, EC 1.2.7.11, 1.2.7.3). Catalysed by 2-oxoglutarate/2-oxoacid ferredoxin oxidoreductase subunit alpha: ncot_17055; 2-oxoglutarate/2-oxoacid ferredoxin oxidoreductase subunit beta: ncot_17060.
- 2-Oxoglutarate <=> Succinyl-CoA. 2-Oxoglutarate + CoA + NAD+ <=> Succinyl-CoA + CO2 + NADH + H+ (R08549, EC 1.2.1.105). Catalysed by dihydrolipoyl dehydrogenase: lpdA; multifunctional 2-oxoglutarate metabolism enzyme: ncot_13190.
- L-Glutamate <=> 2-Oxoglutarate. 2 L-Glutamate + NADP+ <=> L-Glutamine + 2-Oxoglutarate + NADPH + H+ (R00114, EC 1.4.1.13). Catalysed by glutamate synthase (NADPH) large chain: gltB (ncot_07135); glutamate synthase (NADPH) small chain: ncot_07140.
- L-Glutamate <=> L-Glutamyl 5-phosphate. ATP + L-Glutamate <=> ADP + L-Glutamyl 5-phosphate (R00239, EC 2.7.2.11). Catalysed by glutamate 5-kinase: ncot_05355.
- L-Glutamate <=> N-Acetyl-L-glutamate. Acetyl-CoA + L-Glutamate <=> CoA + N-Acetyl-L-glutamate (R00259, EC 2.3.1.1). Catalysed by N-acetylglutamate synthase: ncot_14630.
- N-Acetyl-L-glutamate <=> N-Acetyl-L-glutamate 5-phosphate. ATP + N-Acetyl-L-glutamate <=> ADP + N-Acetyl-L-glutamate 5-phosphate (R02649, EC 2.7.2.8). Catalysed by acetylglutamate kinase: argB (ncot_13730).
- Uroporphyrinogen I <=> Coproporphyrinogen I. Uroporphyrinogen I <=> Coproporphyrinogen I + 4 CO2 (R04972, EC 4.1.1.37). Catalysed by uroporphyrinogen decarboxylase: hemE.
- Coproporphyrinogen III <=> Coproporphyrin III. Coproporphyrinogen III + 3 Oxygen <=> Coproporphyrin III + 3 Hydrogen peroxide (R04178, EC 1.3.3.15). Catalysed by protoporphyrinogen/coproporphyrinogen III oxidase: hemG.
- Protoporphyrin <=> Magnesium protoporphyrin. ATP + Protoporphyrin + Magnesium cation + H2O <=> ADP + Orthophosphate + Magnesium protoporphyrin + 2 H+ (R03877, EC 6.6.1.1). Catalysed by magnesium chelatase subunit D: ncot_14910; magnesium chelatase subunit I: ncot_15245.
- Heme <=> Heme O. Heme + H2O + trans,trans-Farnesyl diphosphate <=> Heme O + Diphosphate (R07411, EC 2.5.1.141). Catalysed by heme o synthase: ncot_09390.
- Heme O <=> Heme A. Heme O + H2O + 2 Acceptor <=> Heme A + 2 Reduced acceptor (R07412, EC 1.17.99.9). Catalysed by heme a synthase: ncot_09385.
- 3-Phospho-D-glycerate <=> 3-Phospho-D-glyceroyl phosphate. ATP + 3-Phospho-D-glycerate <=> ADP + 3-Phospho-D-glyceroyl phosphate (R01512, EC 2.7.2.3). Catalysed by phosphoglycerate kinase: ncot_09450.
- 3-Phospho-D-glycerate <=> 3-Phosphonooxypyruvate. 3-Phospho-D-glycerate + NAD+ <=> 3-Phosphonooxypyruvate + NADH + H+ (R01513, EC 1.1.1.95). Catalysed by D-3-phosphoglycerate dehydrogenase / 2-oxoglutarate reductase: ncot_05605.
- L-Serine <=> O-Phospho-L-serine. O-Phospho-L-serine + H2O <=> L-Serine + Orthophosphate (R00582, EC 3.1.3.3). Catalysed by phosphoserine phosphatase: serB (ncot_09215).
- O-Phospho-L-serine <=> 3-Phosphonooxypyruvate. O-Phospho-L-serine + 2-Oxoglutarate <=> 3-Phosphonooxypyruvate + L-Glutamate (R04173, EC 2.6.1.52). Catalysed by phosphoserine aminotransferase: ncot_16660.
- L-Serine <=> L-Cysteine. L-Serine + Hydrogen sulfide <=> L-Cysteine + H2O (R00891, EC 4.2.1.22). Catalysed by cystathionine beta-synthase: ncot_15295.
- L-Serine <=> L-Cystathionine. L-Serine + L-Homocysteine <=> L-Cystathionine + H2O (R01290, EC 4.2.1.22). Catalysed by cystathionine beta-synthase: ncot_15295.
- L-Cystathionine <=> L-Homocysteine. L-Cystathionine + H2O <=> L-Homocysteine + Ammonia + Pyruvate (R01286, EC 4.4.1.13). Catalysed by cysteine-S-conjugate beta-lyase: ncot_18225.
- L-Homocysteine <=> L-Methionine. 5-Methyltetrahydrofolate + L-Homocysteine <=> Tetrahydrofolate + L-Methionine (R00946, EC 2.1.1.13). Catalysed by 5-methyltetrahydrofolate--homocysteine methyltransferase: ncot_00320, metH (ncot_08900).
- 2-(2'-Methylthio)ethylmalic acid <=> 3-(2'-Methylthio)ethylmalic acid (R08620, EC 4.2.1.170). Catalysed by 3-isopropylmalate/(R)-2-methylmalate dehydratase large subunit: leuC.
- D-Glycerate <=> 2-Phospho-D-glycerate. D-Glycerate + ATP <=> 2-Phospho-D-glycerate + ADP (R08572, EC 2.7.1.165). Catalysed by glycerate 2-kinase: ncot_06475.
- 2-Phospho-D-glycerate <=> Phosphoenolpyruvate. 2-Phospho-D-glycerate <=> Phosphoenolpyruvate + H2O (R00658, EC 4.2.1.11). Catalysed by enolase 1/2/3: eno (ncot_15435).
- 2-Phospho-D-glycerate <=> 3-Phospho-D-glycerate (R01518, EC 5.4.2.11). Catalysed by 2,3-bisphosphoglycerate-dependent phosphoglycerate mutase: ncot_02915.
- Ammonia <=> L-Glutamine. L-Glutamine + H2O <=> L-Glutamate + Ammonia (R00256, EC 3.5.1.2, 6.3.5.5). Catalysed by glutaminase: ncot_18730; carbamoyl-phosphate synthase large subunit: carB; carbamoyl-phosphate synthase small subunit: carA; phosphoribosylformylglycinamidine synthase subunit PurQ / glutaminase: purQ (ncot_01590).
- L-Proline <=> (S)-1-Pyrroline-5-carboxylate. L-Proline + NAD+ <=> (S)-1-Pyrroline-5-carboxylate + NADH + H+ (R01248, EC 1.5.1.2). Catalysed by pyrroline-5-carboxylate reductase: proC (ncot_17385).
- L-Proline <=> (S)-1-Pyrroline-5-carboxylate. L-Proline + NADP+ <=> (S)-1-Pyrroline-5-carboxylate + NADPH + H+ (R01251, EC 1.5.1.2). Catalysed by pyrroline-5-carboxylate reductase: proC.
- L-Proline <=> (S)-1-Pyrroline-5-carboxylate. L-Proline + Quinone <=> (S)-1-Pyrroline-5-carboxylate + Hydroquinone (R01253, EC 1.5.5.2). Catalysed by proline dehydrogenase: ncot_17390.
- ATP + Glycerol <=> ADP + sn-Glycerol 3-phosphate (R00847, EC 2.7.1.30). Catalysed by glycerol kinase: glpK (ncot_06695).
- Links 1-Acylglycerol and Glycerol. 1-Acylglycerol + H2O <=> Glycerol + Fatty acid (R01351, EC 3.1.1.23). Catalysed by acylglycerol lipase: ncot_11030.
- Links D-Glyceraldehyde and D-Glycerate. D-Glyceraldehyde + NAD+ + H2O <=> D-Glycerate + NADH + H+ (R01752, EC 1.2.1.3). Catalysed by aldehyde dehydrogenase (NAD+): ncot_04210.
- CDP-diacylglycerol <=> Phosphatidylserine. CDP-diacylglycerol + L-Serine <=> CMP + Phosphatidylserine (R01800, EC 2.7.8.8). Catalysed by CDP-diacylglycerol---serine O-phosphatidyltransferase: pssA (ncot_18440).
- Phosphatidylserine <=> Phosphatidylethanolamine. Phosphatidylserine <=> Phosphatidylethanolamine + CO2 (R02055, EC 4.1.1.65). Catalysed by phosphatidylserine decarboxylase: ncot_18445.
- Phosphatidate <=> CDP-diacylglycerol. CTP + Phosphatidate <=> Diphosphate + CDP-diacylglycerol (R01799, EC 2.7.7.41). Catalysed by phosphatidate cytidylyltransferase: ncot_06165.
- 1,2-Diacyl-sn-glycerol <=> Phosphatidate. ATP + 1,2-Diacyl-sn-glycerol <=> ADP + Phosphatidate (R02240, EC 2.7.1.107). Catalysed by diacylglycerol kinase (ATP): ncot_08810.
- ADP <=> ATP. ATP + NDP <=> ADP + Nucleoside triphosphate (R00331, EC 2.7.4.6). Catalysed by nucleoside-diphosphate kinase: ndk (ncot_05260).
- L-Ornithine <=> L-Glutamate 5-semialdehyde. L-Ornithine + 2-Oxoglutarate <=> L-Glutamate 5-semialdehyde + L-Glutamate (R00667, EC 2.6.1.13). Catalysed by ornithine--oxo-acid transaminase: rocD (ncot_19295).
- L-Glutamate 5-semialdehyde <=> L-Glutamyl 5-phosphate. L-Glutamate 5-semialdehyde + Orthophosphate + NADP+ <=> L-Glutamyl 5-phosphate + NADPH + H+ (R03313, EC 1.2.1.41). Catalysed by glutamate-5-semialdehyde dehydrogenase: ncot_12810.
- N-Acetyl-L-glutamate 5-semialdehyde <=> N-Acetyl-L-glutamate 5-phosphate. N-Acetyl-L-glutamate 5-semialdehyde + Orthophosphate + NADP+ <=> N-Acetyl-L-glutamate 5-phosphate + NADPH + H+ (R03443, EC 1.2.1.38). Catalysed by N-acetyl-gamma-glutamyl-phosphate reductase: ncot_13745.
- sn-Glycerol 3-phosphate <=> Glycerone phosphate. sn-Glycerol 3-phosphate + NAD+ <=> Glycerone phosphate + NADH + H+ (R00842, EC 1.1.1.94). Catalysed by glycerol-3-phosphate dehydrogenase (NAD(P)+): ncot_05850.
- sn-Glycerol 3-phosphate <=> Glycerone phosphate. sn-Glycerol 3-phosphate + NADP+ <=> Glycerone phosphate + NADPH + H+ (R00844, EC 1.1.1.94). Catalysed by glycerol-3-phosphate dehydrogenase (NAD(P)+): ncot_05850.
- D-Ribulose 5-phosphate <=> D-Xylulose 5-phosphate (R01529, EC 5.1.3.1). Catalysed by ribulose-phosphate 3-epimerase: rpe (ncot_13855).
- 2-Polyprenyl-6-methoxy-1,4-benzoquinone <=> 2-Polyprenyl-3-methyl-6-methoxy-1,4-benzoquinone. 2-Polyprenyl-6-methoxy-1,4-benzoquinone + S-Adenosyl-L-methionine <=> 2-Polyprenyl-3-methyl-6-methoxy-1,4-benzoquinone + S-Adenosyl-L-homocysteine (R08774). Catalysed by demethylmenaquinone methyltransferase / 2-methoxy-6-polyprenyl-1,4-benzoquinol methylase: ncot_17165.
- D-Fructose 6-phosphate <=> D-Fructose 1,6-bisphosphate. ATP + D-Fructose 6-phosphate <=> ADP + D-Fructose 1,6-bisphosphate (R00756, EC 2.7.1.11). Catalysed by ATP-dependent phosphofructokinase / diphosphate-dependent phosphofructokinase: ncot_06705.
- D-Fructose 1,6-bisphosphate <=> Glycerone phosphate + D-Glyceraldehyde 3-phosphate (R01068, EC 4.1.2.13). Catalysed by fructose-bisphosphate aldolase, class II: fbaA (ncot_01495).
- D-Glyceraldehyde 3-phosphate <=> Glycerone phosphate (R01015, EC 5.3.1.1). Catalysed by triosephosphate isomerase (TIM): ncot_09445.
- D-Ribose 5-phosphate <=> 5-Phospho-alpha-D-ribose 1-diphosphate. ATP + D-Ribose 5-phosphate <=> AMP + 5-Phospho-alpha-D-ribose 1-diphosphate (R01049, EC 2.7.6.1). Catalysed by ribose-phosphate pyrophosphokinase: ncot_15685.
- D-Ribose 5-phosphate <=> D-Ribulose 5-phosphate (R01056, EC 5.3.1.6). Catalysed by ribose 5-phosphate isomerase B: ncot_05175.
- D-Glyceraldehyde 3-phosphate + Sedoheptulose 7-phosphate <=> D-Erythrose 4-phosphate + D-Fructose 6-phosphate. Sedoheptulose 7-phosphate + D-Glyceraldehyde 3-phosphate <=> D-Erythrose 4-phosphate + D-Fructose 6-phosphate (R08575, EC 2.2.1.2). Catalysed by transaldolase: tal (ncot_09400).
- D-Fructose 6-phosphate <=> D-Fructose 1,6-bisphosphate. D-Fructose 1,6-bisphosphate + H2O <=> D-Fructose 6-phosphate + Orthophosphate (R00762, EC 3.1.3.11). Catalysed by fructose-1,6-bisphosphatase II: glpX (ncot_14830).
- D-Fructose 6-phosphate <=> D-Fructose 1,6-bisphosphate. Diphosphate + D-Fructose 6-phosphate <=> Orthophosphate + D-Fructose 1,6-bisphosphate (R00764, EC 2.7.1.90). Catalysed by ATP-dependent phosphofructokinase / diphosphate-dependent phosphofructokinase: ncot_06705.
- 2-Oxoadipate <=> Glutaryl-CoA. 2-Oxoadipate + CoA + NAD+ <=> Glutaryl-CoA + CO2 + NADH + H+ (R01933, EC 1.2.1.-). Catalysed by dihydrolipoyl dehydrogenase: lpdA.
- Glutaryl-CoA <=> Crotonoyl-CoA. Glutaryl-CoA + Electron-transferring flavoprotein <=> Crotonoyl-CoA + Reduced electron-transferring flavoprotein + CO2 (R02488, EC 1.3.8.6). Catalysed by glutaryl-CoA dehydrogenase: ncot_18395.
- Cephalosporin C <=> (7R)-7-(5-Carboxy-5-oxopentanoyl)aminocephalosporinate. Cephalosporin C + H2O + Oxygen <=> (7R)-7-(5-Carboxy-5-oxopentanoyl)aminocephalosporinate + Ammonia + Hydrogen peroxide (R07400, EC 1.4.3.3). Catalysed by D-amino-acid oxidase: ncot_13005.
- Indole <=> L-Tryptophan. L-Serine + Indole <=> L-Tryptophan + H2O (R00674, EC 4.2.1.20). Catalysed by tryptophan synthase alpha chain: ncot_07115; tryptophan synthase beta chain: ncot_19095.
- L-Arginine <=> L-Citrulline. L-Arginine + H2O <=> L-Citrulline + Ammonia (R00552, EC 3.5.3.6). Catalysed by arginine deiminase: ncot_00580.
- Propanoyl-CoA <=> (S)-Methylmalonyl-CoA. ATP + Propanoyl-CoA + HCO3- <=> ADP + Orthophosphate + (S)-Methylmalonyl-CoA (R01859, EC 6.4.1.3). Catalysed by acetyl-CoA/propionyl-CoA/long-chain acyl-CoA carboxylase, biotin carboxylase, biotin carboxyl carrier protein: ncot_04325; acetyl-CoA/propionyl-CoA carboxylase carboxyl transferase subunit: ncot_12410; propionyl-CoA/long-chain acyl-CoA carboxylase carboxyl transferase subunit: ncot_04370.
- Prephenate <=> 3-(4-Hydroxyphenyl)pyruvate. Prephenate + NAD+ <=> 3-(4-Hydroxyphenyl)pyruvate + CO2 + NADH + H+ (R01728, EC 1.3.1.12). Catalysed by prephenate dehydrogenase: ncot_13540.
- Isocitrate <=> Oxalosuccinate. Isocitrate + NADP+ <=> Oxalosuccinate + NADPH + H+ (R01899, EC 1.1.1.42). Catalysed by isocitrate dehydrogenase: ncot_04055.
- Oxalosuccinate <=> 2-Oxoglutarate. Oxalosuccinate <=> 2-Oxoglutarate + CO2 (R00268, EC 1.1.1.42). Catalysed by isocitrate dehydrogenase: ncot_04055.
- (S)-Malate <=> Fumarate. (S)-Malate <=> Fumarate + H2O (R01082, EC 4.2.1.2). Catalysed by fumarate hydratase, class I: ncot_15025; fumarate hydratase, class II: ncot_15065.
- alpha-D-Glucose 6-phosphate <=> beta-D-Glucose 6-phosphate (R02739, EC 5.3.1.9). Catalysed by glucose-6-phosphate isomerase: ncot_09405.
- beta-D-Glucose 6-phosphate <=> D-Glucono-1,5-lactone 6-phosphate. beta-D-Glucose 6-phosphate + NADP+ <=> D-Glucono-1,5-lactone 6-phosphate + NADPH + H+ (R02736, EC 1.1.1.363, 1.1.1.49). Catalysed by glucose-6-phosphate 1-dehydrogenase: zwf (ncot_18525).
- D-Glucono-1,5-lactone 6-phosphate <=> 6-Phospho-D-gluconate. D-Glucono-1,5-lactone 6-phosphate + H2O <=> 6-Phospho-D-gluconate (R02035, EC 3.1.1.31). Catalysed by 6-phosphogluconolactonase: pgl (ncot_09410).
- 6-Phospho-D-gluconate <=> D-Ribulose 5-phosphate. 6-Phospho-D-gluconate + NADP+ <=> D-Ribulose 5-phosphate + CO2 + NADPH + H+ (R01528, EC 1.1.1.44). Catalysed by 6-phosphogluconate dehydrogenase: gnd (ncot_00015).
- 6-Phospho-D-gluconate <=> D-Ribulose 5-phosphate. 6-Phospho-D-gluconate + NAD+ <=> D-Ribulose 5-phosphate + CO2 + NADH + H+ (R10221, EC 1.1.1.343). Catalysed by 6-phosphogluconate dehydrogenase: gnd.
- beta-D-Glucose 6-phosphate <=> D-Glucono-1,5-lactone 6-phosphate. beta-D-Glucose 6-phosphate + NAD+ <=> D-Glucono-1,5-lactone 6-phosphate + NADH + H+ (R10907, EC 1.1.1.363). Catalysed by glucose-6-phosphate 1-dehydrogenase: zwf.
- alpha-D-Glucose 6-phosphate <=> beta-D-Fructose 6-phosphate (R02740, EC 5.3.1.9). Catalysed by glucose-6-phosphate isomerase: ncot_09405.
- alpha-D-Glucose 6-phosphate <=> D-Fructose 6-phosphate (R13199, EC 5.3.1.9). Catalysed by glucose-6-phosphate isomerase: ncot_09405.
- D-Gluconic acid <=> 6-Phospho-D-gluconate. ATP + D-Gluconic acid <=> ADP + 6-Phospho-D-gluconate (R01737, EC 2.7.1.12). Catalysed by gluconokinase: ncot_15930.
- D-Glucose 6-phosphate <=> D-Fructose 6-phosphate (R00771, EC 5.3.1.9). Catalysed by glucose-6-phosphate isomerase: ncot_09405.
- D-Glucose 6-phosphate <=> 1D-myo-Inositol 3-phosphate (R07324, EC 5.5.1.4). Catalysed by myo-inositol-1-phosphate synthase: ncot_19290.
- 1D-myo-Inositol 3-phosphate <=> myo-Inositol. 1D-myo-Inositol 3-phosphate + H2O <=> myo-Inositol + Orthophosphate (R01187, EC 3.1.3.25). Catalysed by myo-inositol-1(or 4)-monophosphatase: ncot_07455.
- Starch <=> D-Glucose 1-phosphate. Starch + Orthophosphate <=> Amylose + D-Glucose 1-phosphate (R02111, EC 2.4.1.1). Catalysed by glycogen phosphorylase: ncot_12850.
- Starch <=> Maltose + Dextrin. Starch <=> Dextrin + Maltose (R02112, EC 3.2.1.1). Catalysed by maltose alpha-D-glucosyltransferase / alpha-amylase: treS (ncot_12860).
- Maltodextrin <=> Maltose. Maltodextrin + H2O <=> Maltose (R11262, EC 3.2.1.1). Catalysed by maltose alpha-D-glucosyltransferase / alpha-amylase: treS.
- L-Homoserine <=> O-Succinyl-L-homoserine. Succinyl-CoA + L-Homoserine <=> CoA + O-Succinyl-L-homoserine (R01777, EC 2.3.1.46). Catalysed by homoserine O-acetyltransferase/O-succinyltransferase: ncot_11325.
- Succinate <=> Succinyl-CoA. ATP + Succinate + CoA <=> ADP + Orthophosphate + Succinyl-CoA (R00405, EC 6.2.1.5). Catalysed by succinyl-CoA synthetase alpha subunit: sucD (ncot_03990); succinyl-CoA synthetase beta subunit: sucC (ncot_03985).
- Succinate <=> Fumarate. Quinone + Succinate <=> Hydroquinone + Fumarate (R02164, EC 1.3.5.1). Catalysed by succinate dehydrogenase flavoprotein subunit: ncot_04105; succinate dehydrogenase iron-sulfur subunit: ncot_04100; succinate dehydrogenase cytochrome b subunit: ncot_04110.
- L-Threonine <=> Glycine. L-Threonine <=> Glycine + Acetaldehyde (R00751, EC 4.1.2.48). Catalysed by threonine aldolase: ncot_06720.
- Fe-coproporphyrin III <=> Coproporphyrin III. Fe-coproporphyrin III + 2 H+ <=> Coproporphyrin III + Fe2+ (R11329, EC 4.99.1.9). Catalysed by protoporphyrin/coproporphyrin ferrochelatase: ncot_07450.
- AMP <=> ADP. ATP + AMP <=> 2 ADP (R00127, EC 2.7.4.3). Catalysed by adenylate kinase: ncot_03555.
- IMP <=> 1-(5'-Phosphoribosyl)-5-formamido-4-imidazolecarboxamide. IMP + H2O <=> 1-(5'-Phosphoribosyl)-5-formamido-4-imidazolecarboxamide (R01127, EC 3.5.4.10). Catalysed by phosphoribosylaminoimidazolecarboxamide formyltransferase / IMP cyclohydrolase: purH (ncot_04020).
- IMP <=> Xanthosine 5'-phosphate. IMP + NAD+ + H2O <=> Xanthosine 5'-phosphate + NADH + H+ (R01130, EC 1.1.1.205). Catalysed by IMP dehydrogenase: guaB (ncot_03815), ncot_03820.
- Xanthosine 5'-phosphate <=> Xanthine. Xanthosine 5'-phosphate + Diphosphate <=> Xanthine + 5-Phospho-alpha-D-ribose 1-diphosphate (R02142, EC 2.4.2.8). Catalysed by hypoxanthine phosphoribosyltransferase: hpt (ncot_17580).
- Xanthosine <=> Xanthine. Xanthosine + Orthophosphate <=> Xanthine + alpha-D-Ribose 1-phosphate (R02297, EC 2.4.2.1). Catalysed by purine-nucleoside phosphorylase: ncot_04265; purine-nucleoside phosphorylase: deoD (ncot_14185).
- Sulfate <=> Adenylyl sulfate. ATP + Sulfate <=> Diphosphate + Adenylyl sulfate (R00529, EC 2.7.7.4). Catalysed by sulfate adenylyltransferase subunit 1: cysN (ncot_02450), cysN (ncot_07795); sulfate adenylyltransferase subunit 2: cysD (ncot_02455), cysD (ncot_07790); sulfate adenylyltransferase: cysC (ncot_02465).
- Ethanol <=> Acetaldehyde. Ethanol + NADP+ <=> Acetaldehyde + NADPH + H+ (R00746, EC 1.1.1.2). Catalysed by alcohol dehydrogenase (NADP+): ncot_18710.
- 5-Phosphoribosylamine <=> 5-Phospho-alpha-D-ribose 1-diphosphate. 5-Phosphoribosylamine + Diphosphate + L-Glutamate <=> L-Glutamine + 5-Phospho-alpha-D-ribose 1-diphosphate + H2O (R01072, EC 2.4.2.14). Catalysed by amidophosphoribosyltransferase: ncot_01675.
- Butanoyl-CoA <=> Crotonoyl-CoA. Butanoyl-CoA + FAD <=> FADH2 + Crotonoyl-CoA (R01175, EC 1.3.3.6). Catalysed by acyl-CoA oxidase: ncot_17610.
- alpha-D-Glucose <=> beta-D-Glucose (R01602, EC 5.1.3.3). Catalysed by aldose 1-epimerase: ncot_13815.
- Apo-[acyl-carrier protein] <=> Acyl-carrier protein. CoA + Apo-[acyl-carrier protein] <=> Adenosine 3',5'-bisphosphate + Acyl-carrier protein (R01625, EC 2.7.8.7). Catalysed by holo-[acyl-carrier protein] synthase: ncot_03700.
- (S)-3-Hydroxybutanoyl-CoA <=> Acetoacetyl-CoA. (S)-3-Hydroxybutanoyl-CoA + NAD+ <=> Acetoacetyl-CoA + NADH + H+ (R01975, EC 1.1.1.35). Catalysed by 3-hydroxyacyl-CoA dehydrogenase / enoyl-CoA hydratase / 3-hydroxybutyryl-CoA epimerase: ncot_18365.
- N-Acetylornithine <=> N-Acetyl-L-glutamate 5-semialdehyde. N-Acetylornithine + 2-Oxoglutarate <=> N-Acetyl-L-glutamate 5-semialdehyde + L-Glutamate (R02283, EC 2.6.1.11). Catalysed by acetylornithine/N-succinyldiaminopimelate aminotransferase: ncot_13725.
- Prunasin <=> Mandelonitrile. Prunasin + H2O <=> Mandelonitrile + D-Glucose (R02558, EC 3.2.1.21). Catalysed by beta-glucosidase: ncot_18475.
- Long-chain acyl-CoA <=> Long-chain alcohol. Long-chain acyl-CoA + 2 NADPH + 2 H+ <=> Long-chain alcohol + 2 NADP+ + CoA (R10104, EC 1.2.1.84). Catalysed by alcohol-forming fatty acyl-CoA reductase: ncot_07425.
- Tropine <=> Tropinone. Tropine + NADP+ <=> Tropinone + NADPH + H+ (R02832, EC 1.1.1.206). Catalysed by tropinone reductase I: ncot_07615.
- (R,R)-Butane-2,3-diol <=> (R)-Acetoin. (R,R)-Butane-2,3-diol + NAD+ <=> (R)-Acetoin + NADH + H+ (R02946, EC 1.1.1.4). Catalysed by (R,R)-butanediol dehydrogenase / meso-butanediol dehydrogenase / diacetyl reductase: ncot_11695.
- Prunasin <=> Amygdalin. Prunasin + D-Glucose <=> Amygdalin + H2O (R02985, EC 3.2.1.21). Catalysed by beta-glucosidase: ncot_18475.
- (S)-3-Hydroxybutanoyl-CoA <=> Crotonoyl-CoA. (S)-3-Hydroxybutanoyl-CoA <=> Crotonoyl-CoA + H2O (R03026, EC 4.2.1.17). Catalysed by enoyl-CoA hydratase: ncot_12835; 3-hydroxyacyl-CoA dehydrogenase / enoyl-CoA hydratase / 3-hydroxybutyryl-CoA epimerase: ncot_18365.
- (S)-2-Methylbutanoyl-CoA <=> 2-Methylbut-2-enoyl-CoA. (S)-2-Methylbutanoyl-CoA + Acceptor <=> 2-Methylbut-2-enoyl-CoA + Reduced acceptor (R03172, EC 1.3.8.5). Catalysed by short-chain 2-methylacyl-CoA dehydrogenase: ncot_04335.
- Links (S)-2-Methylbutanoyl-CoA and CoA. (S)-2-Methylbutanoyl-CoA + Enzyme N6-(dihydrolipoyl)lysine <=> CoA + [Dihydrolipoyllysine-residue (2-methylpropanoyl)transferase] S-(2-methylbutanoyl)dihydrolipoyllysine (R03174, EC 2.3.1.168). Catalysed by 2-oxoisovalerate dehydrogenase E2 component (dihydrolipoyl transacylase): ncot_00975.
- 5-Phosphoribosylamine <=> 5'-Phosphoribosylglycinamide. ATP + 5-Phosphoribosylamine + Glycine <=> ADP + Orthophosphate + 5'-Phosphoribosylglycinamide (R04144, EC 6.3.4.13). Catalysed by phosphoribosylamine---glycine ligase: purD (ncot_01535).
- 5'-Phosphoribosylglycinamide <=> 5'-Phosphoribosyl-N-formylglycinamide. 10-Formyltetrahydrofolate + 5'-Phosphoribosylglycinamide <=> Tetrahydrofolate + 5'-Phosphoribosyl-N-formylglycinamide (R04325, EC 2.1.2.2). Catalysed by phosphoribosylglycinamide formyltransferase 1: ncot_04015.
- 5'-Phosphoribosyl-N-formylglycinamide <=> 2-(Formamido)-N1-(5'-phosphoribosyl)acetamidine. ATP + 5'-Phosphoribosyl-N-formylglycinamide + L-Glutamine + H2O <=> ADP + Orthophosphate + 2-(Formamido)-N1-(5'-phosphoribosyl)acetamidine + L-Glutamate (R04463, EC 6.3.5.3). Catalysed by phosphoribosylformylglycinamidine synthase subunit PurS: purS (ncot_01585); phosphoribosylformylglycinamidine synthase subunit PurQ / glutaminase: purQ; phosphoribosylformylglycinamidine synthase subunit PurL: purL (ncot_01605).
- 2-(Formamido)-N1-(5'-phosphoribosyl)acetamidine <=> Aminoimidazole ribotide. ATP + 2-(Formamido)-N1-(5'-phosphoribosyl)acetamidine <=> ADP + Orthophosphate + Aminoimidazole ribotide (R04208, EC 6.3.3.1). Catalysed by phosphoribosylformylglycinamidine cyclo-ligase: ncot_01680.
- Aminoimidazole ribotide <=> 5-Carboxyamino-1-(5-phospho-D-ribosyl)imidazole. ATP + Aminoimidazole ribotide + HCO3- <=> ADP + Orthophosphate + 5-Carboxyamino-1-(5-phospho-D-ribosyl)imidazole (R07404, EC 6.3.4.18). Catalysed by 5-(carboxyamino)imidazole ribonucleotide synthase: ncot_04390.
- 5-Carboxyamino-1-(5-phospho-D-ribosyl)imidazole <=> 1-(5-Phospho-D-ribosyl)-5-amino-4-imidazolecarboxylate (R07405, EC 5.4.99.18). Catalysed by 5-(carboxyamino)imidazole ribonucleotide mutase: purE (ncot_04395).
- 1-(5-Phospho-D-ribosyl)-5-amino-4-imidazolecarboxylate <=> 1-(5'-Phosphoribosyl)-5-amino-4-(N-succinocarboxamide)-imidazole. ATP + 1-(5-Phospho-D-ribosyl)-5-amino-4-imidazolecarboxylate + L-Aspartate <=> ADP + Orthophosphate + 1-(5'-Phosphoribosyl)-5-amino-4-(N-succinocarboxamide)-imidazole (R04591, EC 6.3.2.6). Catalysed by phosphoribosylaminoimidazole-succinocarboxamide synthase: ncot_01560.
- 1-(5'-Phosphoribosyl)-5-amino-4-(N-succinocarboxamide)-imidazole <=> 1-(5'-Phosphoribosyl)-5-amino-4-imidazolecarboxamide. 1-(5'-Phosphoribosyl)-5-amino-4-(N-succinocarboxamide)-imidazole <=> Fumarate + 1-(5'-Phosphoribosyl)-5-amino-4-imidazolecarboxamide (R04559, EC 4.3.2.2). Catalysed by adenylosuccinate lyase: ncot_01540.
- 1-(5'-Phosphoribosyl)-5-amino-4-imidazolecarboxamide <=> 1-(5'-Phosphoribosyl)-5-formamido-4-imidazolecarboxamide. 10-Formyltetrahydrofolate + 1-(5'-Phosphoribosyl)-5-amino-4-imidazolecarboxamide <=> Tetrahydrofolate + 1-(5'-Phosphoribosyl)-5-formamido-4-imidazolecarboxamide (R04560, EC 2.1.2.3). Catalysed by phosphoribosylaminoimidazolecarboxamide formyltransferase / IMP cyclohydrolase: purH.
- (2S,3S)-3-Hydroxy-2-methylbutanoyl-CoA <=> 2-Methylacetoacetyl-CoA. (2S,3S)-3-Hydroxy-2-methylbutanoyl-CoA + NAD+ <=> 2-Methylacetoacetyl-CoA + NADH + H+ (R04203, EC 1.1.1.35). Catalysed by 3-hydroxyacyl-CoA dehydrogenase / enoyl-CoA hydratase / 3-hydroxybutyryl-CoA epimerase: ncot_18365.
- (2S,3S)-3-Hydroxy-2-methylbutanoyl-CoA <=> 2-Methylbut-2-enoyl-CoA. (2S,3S)-3-Hydroxy-2-methylbutanoyl-CoA <=> 2-Methylbut-2-enoyl-CoA + H2O (R04204, EC 4.2.1.17). Catalysed by enoyl-CoA hydratase: ncot_12835; 3-hydroxyacyl-CoA dehydrogenase / enoyl-CoA hydratase / 3-hydroxybutyryl-CoA epimerase: ncot_18365.
- 2-Octaprenyl-6-methoxy-1,4-benzoquinone <=> 2-Octaprenyl-3-methyl-6-methoxy-1,4-benzoquinone. 2-Octaprenyl-6-methoxy-1,4-benzoquinone + S-Adenosyl-L-methionine <=> 2-Octaprenyl-3-methyl-6-methoxy-1,4-benzoquinone + S-Adenosyl-L-homocysteine (R04990). Catalysed by demethylmenaquinone methyltransferase / 2-methoxy-6-polyprenyl-1,4-benzoquinol methylase: ncot_17165.
- Butanoyl-CoA <=> Crotonoyl-CoA. Butanoyl-CoA + NADP+ <=> Crotonoyl-CoA + NADPH + H+ (R09738, EC 1.3.1.86). Catalysed by crotonyl-CoA reductase: ccrA (ncot_12935).
- meso-2,3-Butanediol <=> (S)-Acetoin. meso-2,3-Butanediol + NAD+ <=> (S)-Acetoin + NADH + H+ (R10504, EC 1.1.1.-). Catalysed by (R,R)-butanediol dehydrogenase / meso-butanediol dehydrogenase / diacetyl reductase: ncot_11695.
- Very-long-chain acyl-CoA <=> Very-long-chain alpha-carboxyacyl-CoA. ATP + Very-long-chain acyl-CoA + HCO3- <=> ADP + Orthophosphate + Very-long-chain alpha-carboxyacyl-CoA (R13256, EC 6.4.1.-). Catalysed by acetyl-CoA/propionyl-CoA/long-chain acyl-CoA carboxylase, biotin carboxylase, biotin carboxyl carrier protein: ncot_04325; propionyl-CoA/long-chain acyl-CoA carboxylase carboxyl transferase subunit: ncot_04370.
- Bilirubin <=> Biliverdin. Bilirubin + Oxidised coenzyme F420-(gamma-Glu)n <=> Biliverdin + Reduced coenzyme F420-(gamma-Glu)n (R12481, EC 1.3.98.-). Catalysed by F420H(2)-dependent biliverdin reductase: ncot_09055.
- Links Very-long-chain acyl-[acyl-carrier protein] and Very-long-chain trans-2-enoyl-[acyl-carrier protein]. Very-long-chain acyl-[acyl-carrier protein] + NAD+ <=> Very-long-chain trans-2-enoyl-[acyl-carrier protein] + NADH + H+ (R13265, EC 1.3.1.118). Catalysed by meromycolic acid enoyl-[acyl-carrier protein] reductase: fabI.
- UDP-glucose <=> D-Glucose 1-phosphate. UTP + D-Glucose 1-phosphate <=> Diphosphate + UDP-glucose (R00289, EC 2.7.7.9). Catalysed by UTP--glucose-1-phosphate uridylyltransferase: ncot_16510.
- D-Fructose <=> D-Fructose 6-phosphate. ATP + D-Fructose <=> ADP + D-Fructose 6-phosphate (R00760, EC 2.7.1.4). Catalysed by fructokinase: ncot_03625.
- alpha,alpha'-Trehalose 6-phosphate <=> alpha,alpha-Trehalose. alpha,alpha'-Trehalose 6-phosphate + H2O <=> alpha,alpha-Trehalose + Orthophosphate (R02778, EC 3.1.3.12). Catalysed by trehalose 6-phosphate phosphatase: otsB (ncot_03160).
- (S)-3-Methyl-2-oxopentanoic acid + Enzyme N6-(lipoyl)lysine <=> [Dihydrolipoyllysine-residue (2-methylpropanoyl)transferase] S-(2-methylbutanoyl)dihydrolipoyllysine + CO2 (R04225, EC 1.2.4.4). Catalysed by 2-oxoisovalerate dehydrogenase E1 component subunit alpha: pdhA (ncot_00965); 2-oxoisovalerate dehydrogenase E1 component subunit beta: ncot_00970.
- Enzyme N6-(dihydrolipoyl)lysine + NAD+ <=> Enzyme N6-(lipoyl)lysine + NADH + H+ (R07618, EC 1.8.1.4). Catalysed by dihydrolipoyl dehydrogenase: lpdA.
- Long-chain acyl-[acyl-carrier protein] + NAD+ <=> Long-chain trans-2-enoyl-[acyl-carrier protein] + NADH + H+ (R13261, EC 1.3.1.118). Catalysed by meromycolic acid enoyl-[acyl-carrier protein] reductase: fabI.

Other genes on the map
- ncot_11975: pyruvate, orthophosphate dikinase [K01006; EC 2.7.9.1]

Modules complete in this genome
- Valine/isoleucine biosynthesis, pyruvate => valine / 2-oxobutanoate => isoleucine (M00019)
- C10-C20 isoprenoid biosynthesis, bacteria (M00364)
- C10-C20 isoprenoid biosynthesis, archaea (M00365)
- Histidine biosynthesis, PRPP => histidine (M00026)
- Leucine biosynthesis, 2-oxoisovalerate => 2-oxoisocaproate (M00432)
- Siroheme biosynthesis, glutamyl-tRNA => siroheme (M00846)
- dTDP-L-Rha biosynthesis, Glc-1P => dTDP-L-Rha (M00793)
